Path2Models BMID000000141487: C5-Branched dibasic acid metabolism
Organism: Beutenbergia cavernae (strain ATCC BAA-8 / DSM 12333 / NBRC 16432)
5 reactions and 9 genes.
The model assigns no subsystems; reactions are grouped by the KEGG pathway of their KEGG reaction, so a group may be only a fragment of its pathway. Arrows are two-way because the pipeline did not curate directions.

1. R03898 (MNXR15483_i), EC 4.2.1.35
   H2O + citraconate(2-) <-> D-erythro-3-methylmalate(2-)  (intracellular)
   Genes: Bcav_1573 or Bcav_1574

2. (2R,3S)-3-methylmalate:NAD+ oxidoreductase (MNXR14719_i), EC 1.1.1.85, 1.1.1.n5
   NADH(2-) + CO(2) + 2-oxobutanoate <-> D-erythro-3-methylmalate(2-) + NAD(+)  (intracellular)
   Genes: Bcav_1417

3. (R)-2-Methylmalate hydro-lyase (MNXR7636_i), EC 4.2.1.35
   H2O + citraconate(2-) <-> D-citramalate(2-)  (intracellular)
   Genes: Bcav_1573 or Bcav_1574

4. pyruvate:pyruvate acetaldehydetransferase (decarboxylating) (MNXR392_i), EC 2.2.1.6, 4.1.3.18
   H(+) + 2 pyruvate <-> CO(2) + 2-acetyllactate  (intracellular)
   Genes: Bcav_1408 or Bcav_1409 or MetaCyc_GI1Z_1429_MONOMER or MetaCyc_GI1Z_1428_MONOMER

5. Itaconate:CoA ligase (ADP-forming) (MNXR3139_i), EC 6.2.1.5
   CoA + itaconate(2-) + ATP <-> itaconyl-CoA(5-) + ADP + phosphate  (intracellular)
   Genes: Bcav_3016 or Bcav_3017

Genes: Bcav_1573, Bcav_1574, Bcav_1417, Bcav_1408, Bcav_1409, MetaCyc_GI1Z_1429_MONOMER, MetaCyc_GI1Z_1428_MONOMER, Bcav_3016, Bcav_3017